One subsystem of target_model_Cluster16_t1pks_otherks_t2pks (kaist-sbml/gem), a genome-scale metabolic model of an organism or community that the file does not name: 11 reactions and 24 genes.

reaction | equation | compartment | EC | gene rule | PMID
alanyl aminopeptidase (cys-gly) | H2O + Cys-Gly → Glycine + L-Cysteine | cytoplasm | 3.4.11.1, 3.4.11.2, 3.4.11.23 | SAP1_RS27910 or SAP1_RS19560 or SAP1_RS32060 or SAP1_RS27990 or SAP1_RS27910 or SAP1_RS19560 or SAP1_RS32060 or SAP1_RS27990 | -
Cysteine Desulfhydrase | L-Cysteine + H2O → Pyruvate + Hydrogen sulfide + Ammonium | cytoplasm | 4.4.1.1, 4.4.1.28, 4.4.1.8 | SCO0435 or SCO0731 or SAP1_RS22170 or SAP1_RS17170 | -
cysteine synthase | O-Acetyl-L-serine + Hydrogen sulfide → Acetate + H+ + L-Cysteine | cytoplasm | 2.5.1.47, 2.5.1.65 | SCO0992 or SAP1_RS07670 | -
cystathionine beta-synthase | L-Serine + L-Homocysteine → H2O + L-Cystathionine | cytoplasm | 4.2.1.22 | SAP1_RS18200 or SAP1_RS18895 or SAP1_RS26715 or SAP1_RS29055 | -
cystathionine g-lyase | H2O + L-Cystathionine → 2-Oxobutanoate + L-Cysteine + Ammonium | cytoplasm | 4.4.1.1 | SAP1_RS22170 or SAP1_RS17170 | -
Sulfate adenyltransferase | GTP + H2O + Sulfate + ATP → Adenosine 5'-phosphosulfate + Diphosphate + Phosphate + GDP | cytoplasm | 2.7.7.4 | SAP1_RS12140 and SAP1_RS11230 and SAP1_RS12135 | -
adenylyl-sulfate kinase | Adenosine 5'-phosphosulfate + ATP → 3'-Phosphoadenylyl sulfate + H+ + ADP | cytoplasm | 2.7.1.25 | SAP1_RS11225 or SAP1_RS12130 | -
phosphoadenylyl-sulfate reductase (thioredoxin) | Reduced thioredoxin + 3'-Phosphoadenylyl sulfate → Oxidized thioredoxin + Adenosine 3',5'-bisphosphate + 2 H+ + Sulfite | cytoplasm | 1.8.4.8 | (SAP1_RS37830 and SAP1_RS11220) or SAP1_RS22335 or SAP1_RS14660 or SAP1_RS22335 or SAP1_RS14660 | -
3',5'-bisphosphate nucleotidase | H2O + Adenosine 3',5'-bisphosphate → AMP + Phosphate | cytoplasm | 3.1.3.7, 3.1.3.97 | - | -
sulfite reductase (NADPH2) | 5 H+ + 3 NADPH + Sulfite → 3 H2O + 3 NADP+ + Hydrogen sulfide | cytoplasm | - | SAP1_RS11210 | -
phosphoadenylyl-sulfate reductase (mycothiol) | 3'-Phosphoadenylyl sulfate + 2 mycothiol (reduced) → mycothiol (oxidized - dimer) + 2 H+ + Adenosine 3',5'-bisphosphate + Sulfite | cytoplasm | - | SAP1_RS11220 | -

Subsystem: Cysteine Metabolism